KBase model GCF_000015745.1: Inorganic Ion Transport and Metabolism
Organism: Geobacillus thermodenitrificans NG80-2
10 reactions and 12 genes.
The model file names no subsystems; reactions are grouped by the subsystem or pathway that their identifiers have in BiGG, VMH, KEGG or MetaCyc, so a group may be only a fragment of its pathway.

- H2O [cytosol] + ATP [cytosol] + Cd2+ [cytosol] → ADP [cytosol] + Phosphate [cytosol] + H+ [cytosol] + Cd2+ [extracellular space]. Cadmium-translocating P-type ATPase (EC 3.6.3.3, 3.6.3.46, 3.A.3.-.-), encoded by GTNG_RS08055.
- O2 + FMNH2 + Sulfoacetate → H2O + Glyoxalate + FMN + H+ + Sulfite in the cytosol. FMNH2-dependent monooxygenase (sulfoacetate), encoded by GTNG_RS13415.
- H2O [cytosol] + ATP [cytosol] + Fe2+ [extracellular space] → ADP [cytosol] + Phosphate [cytosol] + H+ [cytosol] + Fe2+ [cytosol]. iron (II) transport via ABC system, encoded by GTNG_RS07030 and GTNG_RS07025 and GTNG_RS09105.
- H2O [cytosol] + ATP [cytosol] + Phosphate [extracellular space] ⇌ ADP [cytosol] + 2 Phosphate [cytosol] + H+ [cytosol]. phosphate-transporting ATPase (EC 3.6.3.27, 3.A.1.7.-, 7.3.2.1), encoded by GTNG_RS12380 and GTNG_RS12375 and GTNG_RS12370 and GTNG_RS12385.
- H2O [cytosol] + ATP [cytosol] + Zn2+ [extracellular space] → ADP [cytosol] + Phosphate [cytosol] + Zn2+ [cytosol] + H+ [cytosol]. zinc transport via ABC system (EC 3.A.1.15.-, 7.2.2.s), encoded by GTNG_RS12440 and GTNG_RS12435 and GTNG_RS14190.
- O2 + Taurine + FMNH2 → H2O + FMN + H+ + Sulfite + Aminoacetaldehyde in the cytosol. FMN-dependent monooxygenase (taurine) (EC 1.14.14.5), encoded by GTNG_RS13415.
- H2O [cytosol] + ATP [cytosol] + fe3 [extracellular space] → ADP [cytosol] + Phosphate [cytosol] + H+ [cytosol] + fe3 [cytosol]. ATP phosphohydrolase (ferric-ion-transporting) (EC 3.6.3.30, 7.2.2.e), no gene assigned.
- H2O [cytosol] + ATP [cytosol] + Hg2+ [cytosol] → ADP [cytosol] + Phosphate [cytosol] + H+ [cytosol] + Hg2+ [extracellular space]. Mercury (Hg+2) ABC transporter, encoded by GTNG_RS08055.
- O2 + FMNH2 + ethanesulfonate → H2O + FMN + H+ + Acetaldehyde + Sulfite in the cytosol. FMNH2-dependent monooxygenase (ethanesulfonate), encoded by GTNG_RS13415.
- O2 + FMNH2 + Isethionate → H2O + FMN + H+ + Sulfite + Glycolaldehyde in the cytosol. FMNH2-dependent monooxygenase (EC 1.14.14.5), encoded by GTNG_RS13415.

Genes: GTNG_RS08055, GTNG_RS13415, GTNG_RS07030, GTNG_RS07025, GTNG_RS09105, GTNG_RS12380, GTNG_RS12375, GTNG_RS12370, GTNG_RS12385, GTNG_RS12440, GTNG_RS12435, GTNG_RS14190